Pathway: Starch and sucrose metabolism - Cedecea neteri ND14a
KEGG pathway cen00500
Organism: Cedecea neteri ND14a (Prokaryotes > Bacteria > Enterobacteria > Cedecea)
Genes are placed on KEGG's reference pathway by orthology. The organism may not use every step.
Class: Metabolism > Carbohydrate metabolism

Glycogen biosynthesis, glucose-1P => glycogen/starch (module M00854, complete in this genome):
1) D-Glucose 1-phosphate => UDP-glucose. UTP + D-Glucose 1-phosphate <=> Diphosphate + UDP-glucose (R00289, EC 2.7.7.9). Catalysed by UTP--glucose-1-phosphate uridylyltransferase: LH86_17230, LH86_19255.
2) UDP-glucose => Amylose. Reaction R00292. No gene is listed for this step.
3) From the substrate of step 1: D-Glucose 1-phosphate => ADP-glucose. ATP + D-Glucose 1-phosphate <=> Diphosphate + ADP-glucose (R00948, EC 2.7.7.27). Catalysed by glucose-1-phosphate adenylyltransferase: glgC (LH86_03870).
4) ADP-glucose => Amylose. ADP-glucose + Amylose <=> ADP + Amylose (R02421, EC 2.4.1.21). Catalysed by starch synthase: glgA (LH86_03865).
5) Amylose <=> Starch (R02110, EC 2.4.1.18). Catalysed by 1,4-alpha-glucan branching enzyme: LH86_03880.

Glycogen degradation, glycogen => glucose-6P (module M00855, complete in this genome):
1) Starch => D-Glucose 1-phosphate. Starch + Orthophosphate <=> Amylose + D-Glucose 1-phosphate (R02111, EC 2.4.1.1). Catalysed by glycogen phosphorylase: LH86_03830, LH86_03860; 4-alpha-glucanotransferase: malQ (LH86_03825); glycogen debranching enzyme: LH86_03875.
2) D-Glucose 1-phosphate <=> D-Glucose 6-phosphate (R08639, EC 5.4.2.2). Catalysed by phosphoglucomutase: LH86_11025.

Further reactions:
D-Glucose => D-Glucose 6-phosphate. ATP + D-Glucose <=> ADP + D-Glucose 6-phosphate (R00299, EC 2.7.1.2). Catalysed by glucokinase: glk (LH86_20700).
alpha,alpha-Trehalose => D-Glucose. alpha,alpha-Trehalose + H2O <=> 2 D-Glucose (R00010, EC 3.2.1.28). Catalysed by alpha,alpha-trehalase: treA (LH86_17610).
D-Glucose 6-phosphate <=> D-Fructose 6-phosphate (R00771, EC 5.3.1.9). Catalysed by glucose-6-phosphate isomerase: pgi (LH86_06550).
UDP-glucose + D-Glucose 6-phosphate => alpha,alpha'-Trehalose 6-phosphate. UDP-glucose + alpha-D-Glucose 6-phosphate <=> UDP + alpha,alpha'-Trehalose 6-phosphate (R02737, EC 2.4.1.15). Catalysed by trehalose 6-phosphate synthase: LH86_11530.
alpha,alpha'-Trehalose 6-phosphate => D-Glucose + D-Glucose 6-phosphate. H2O + alpha,alpha'-Trehalose 6-phosphate <=> D-Glucose + D-Glucose 6-phosphate (R00837, EC 3.2.1.122, 3.2.1.93). Catalysed by trehalose-6-phosphate hydrolase: LH86_02630; maltose-6'-phosphate glucosidase: LH86_04540.
alpha,alpha-Trehalose => alpha,alpha'-Trehalose 6-phosphate. alpha,alpha-Trehalose + Protein N(pi)-phospho-L-histidine <=> alpha,alpha'-Trehalose 6-phosphate + Protein histidine (R02780, EC 2.7.1.201). Catalysed by sugar PTS system EIIA component: LH86_20840; trehalose PTS system EIIBC or EIIBCA component: LH86_02625.
Cellobiose => D-Glucose. Cellobiose + H2O <=> 2 D-Glucose (R00306, EC 3.2.1.21). Catalysed by beta-glucosidase: LH86_11510.
Cellobiose => 6-Phospho-beta-D-glucosyl-(1,4)-D-glucose. Protein N(pi)-phospho-L-histidine + Cellobiose <=> Protein histidine + 6-Phospho-beta-D-glucosyl-(1,4)-D-glucose (R11172, EC 2.7.1.205). Catalysed by cellobiose PTS system EIIA component: LH86_06355, LH86_12635; cellobiose PTS system EIIB component: LH86_06360, LH86_14525, LH86_07020, LH86_08055, LH86_12625, LH86_08470; cellobiose PTS system EIIC component: LH86_14515, LH86_07030, LH86_08050, LH86_12630, LH86_08475, LH86_11765.
6-Phospho-beta-D-glucosyl-(1,4)-D-glucose => D-Glucose 6-phosphate + D-Glucose. 6-Phospho-beta-D-glucosyl-(1,4)-D-glucose + H2O <=> D-Glucose + D-Glucose 6-phosphate (R00839, EC 3.2.1.86). Catalysed by 6-phospho-beta-glucosidase: LH86_14520, LH86_12645; 6-phospho-beta-glucosidase: LH86_01655, LH86_14060, LH86_07025, LH86_08070, LH86_11450, LH86_19545.
Cellodextrin => Cellobiose + D-Glucose. Cellodextrin + (n-2) H2O <=> (n-2) D-Glucose + Cellobiose (R02887, EC 3.2.1.21). Catalysed by beta-glucosidase: LH86_11510.
Starch <=> Dextrin + Maltose (R02112, EC 3.2.1.1). Catalysed by alpha-amylase: malS (LH86_04985), LH86_18455.
Maltose => D-Glucose. Maltose + H2O <=> 2 D-Glucose (R00028, EC 3.2.1.20). Catalysed by alpha-glucosidase: LH86_10130, LH86_19705.
Maltose => Maltose 6'-phosphate. Protein N(pi)-phospho-L-histidine + Maltose <=> Protein histidine + Maltose 6'-phosphate (R04111, EC 2.7.1.208). Catalysed by alpha-glucoside PTS system EIICB component: LH86_04545; sugar PTS system EIIA component: LH86_20840; maltose/glucose PTS system EIICB component: LH86_14335.
Maltose 6'-phosphate => D-Glucose + D-Glucose 6-phosphate. H2O + Maltose 6'-phosphate <=> D-Glucose + D-Glucose 6-phosphate (R00838, EC 3.2.1.122). Catalysed by maltose-6'-phosphate glucosidase: LH86_04540.
Maltose => D-Glucose + Amylose. Amylose + n D-Glucose <=> n Maltose (R05196, EC 2.4.1.25). Catalysed by 4-alpha-glucanotransferase: malQ.
Maltodextrin => Maltose. Maltodextrin + H2O <=> Maltose (R11262, EC 3.2.1.1). Catalysed by alpha-amylase: malS, LH86_18455.
Sucrose => D-Glucose + D-Fructose. Sucrose + H2O <=> D-Fructose + D-Glucose (R00801, EC 3.2.1.20, 3.2.1.26). Catalysed by alpha-glucosidase: LH86_10130, LH86_19705; beta-fructofuranosidase: LH86_16045, LH86_21385.
D-Fructose => D-Fructose 6-phosphate. ATP + D-Fructose <=> ADP + D-Fructose 6-phosphate (R00760, EC 2.7.1.4). Catalysed by fructokinase: LH86_16030, LH86_10095.
Sucrose => Sucrose 6-phosphate. Sucrose + Protein N(pi)-phospho-L-histidine <=> Sucrose 6-phosphate + Protein histidine (R00811, EC 2.7.1.211). Catalysed by sucrose PTS system EIIBCA or EIIBC component: LH86_16040.
Sucrose 6-phosphate => D-Fructose + D-Glucose 6-phosphate. Sucrose 6-phosphate + H2O <=> D-Fructose + D-Glucose 6-phosphate (R03921, EC 3.2.1.26). Catalysed by beta-fructofuranosidase: LH86_16045, LH86_21385.
UDP-glucose => Cellulose. UDP-glucose + Cellulose <=> UDP + Cellulose (R02889, EC 2.4.1.12). Catalysed by cellulose synthase (UDP-forming): bcsA (LH86_04750).
beta-D-Glucoside => D-Glucose. beta-D-Glucoside + H2O <=> D-Glucose + ROH (R03527, EC 3.2.1.21). Catalysed by beta-glucosidase: LH86_11510.

Modules complete in this genome:
Glycogen degradation, glycogen => glucose-6P (M00855)
Glycogen biosynthesis, glucose-1P => glycogen/starch (M00854)
